Two-component system - Salmonella enterica subsp. enterica serovar Dublin
KEGG pathway sed02020
Organism: Salmonella enterica subsp. enterica serovar Dublin (Prokaryotes > Bacteria > Enterobacteria > Salmonella)
Derived from the reference map by orthology, which does not show that the pathway is active here.
Class: Environmental Information Processing > Signal transduction

[Interactions and regulation (reference wiring, genes placed by orthology)]
- Orthophosphate is linked to phoR (relation type not given).
- phoR activates phoB by phosphorylation.
- Nitrate/Nitrite is linked to SeD_A1557 [narX] and SeD_A2846 [narQ] (relation type not given).
- SeD_A1557 [narX] activates narL by phosphorylation.
- narL represses expression of frdA, frdB, frdC and SeD_A4737 [frdD].
- narL induces expression of narG/SeD_A1765 [narG], narH/narY, narI/narV, fdnH and SeD_A1775 [fdnI].
- SeD_A2846 [narQ] activates SeD_A2589 [narP] and narL by phosphorylation.
- SeD_A2589 [narP] induces expression of fdnH and SeD_A1775 [fdnI].
- Magnesium cation is linked to SeD_A2136 [phoQ] (relation type not given).
- SeD_A2136 [phoQ] activates SeD_A2135 [phoP] by phosphorylation.
- SeD_A2135 [phoP] induces expression of SeD_A2120 [pagC], SeD_A2753 [pgtE] and SeD_A4714 [phoN].
- Polymyxin B is linked to SeD_A2136 [phoQ] (relation type not given).
- Potassium cation is linked to envZ (relation type not given).
- envZ activates ompR by phosphorylation.
- ompR induces expression of SeD_A2610 [ompC] and SeD_A1064 [ompF].
- D-Glucose 6-phosphate is linked to uhpC/SeD_A2547 [uhpC] (relation type not given).
- uhpC/SeD_A2547 [uhpC] activates uhpB.
- SeD_A1872 [rstB] activates SeD_A1867 [rstA] by phosphorylation.
- SeD_A4456 [cpxA] activates cpxR by phosphorylation.
- cpxR induces expression of degP and SeD_A3584 [mzrA].
- SeD_A3584 [mzrA] activates envZ.
- SeD_A5001 [creC] activates SeD_A5000 [creB] by phosphorylation.
- D-Glucose is linked to the complex of SeD_A2615 [rcsC] + rcsF (relation type not given).
- The complex of SeD_A2615 [rcsC] + rcsF activates SeD_A2613 [rcsD] by phosphorylation.
- SeD_A2613 [rcsD] activates the complex of rcsA + rcsB by phosphorylation.
- SeD_A1293 [sdiA] activates uvrY.
- csrA induces expression of SeD_A3278 [barA].
- SeD_A3278 [barA] activates uvrY by phosphorylation.
- Fe3+ is linked to SeD_A4686 [basS] (relation type not given).
- SeD_A4686 [basS] activates SeD_A4687 [basR] by phosphorylation.
- SeD_A4687 [basR] induces expression of SeD_A2641 [arnB].
- SeD_A2476 [baeS] activates SeD_A2477 [baeR] by phosphorylation.
- SeD_A2477 [baeR] induces expression of SeD_A2475 [mdtD] and acrD.
- SeD_A2477 [baeR] represses expression of SeD_A2472 [mdtA], mdtB and mdtC.
- Trimethylamine N-oxide is linked to torS (relation type not given).
- torS activates SeD_A4214 [torR] by phosphorylation.
- SeD_A4214 [torR] induces expression of torC, torA and SeD_A4211 [torD].
- L-Noradrenaline/L-Adrenaline activates SeD_A3529 [qseC].
- SeD_A3529 [qseC] activates SeD_A3528 [qseB] by phosphorylation.
- SeD_A3528 [qseB] induces expression of SeD_A1285 [fliC], SeD_A1287 [fliA], motA, SeD_A1319 [flhD] and flhC.
- Potassium cation activates SeD_A0811 [kdpD].
- SeD_A0811 [kdpD] activates SeD_A0810 [kdpE] by phosphorylation.
- SeD_A0810 [kdpE] induces expression of kdpA, kdpB, kdpC and kdpF.
- Ubiquinone/Menaquinone/2-Demethylmenaquinone inhibits SeD_A3688 [arcB].
- SeD_A3688 [arcB] activates arcA by phosphorylation.
- SeD_A3083 [tctE] activates SeD_A3084 [tctD] by phosphorylation.
- SeD_A3084 [tctD] induces expression of SeD_A3087 [tctA], SeD_A3086 [tctB] and SeD_A3085 [tctC].
- glnD activates SeD_A2937 [glnB].
- SeD_A2937 [glnB] activates glnL.
- glnL activates ntrC by phosphorylation.
- ntrC induces expression of glnA.
- Zinc cation/Lead is linked to SeD_A4580 [zraS] (relation type not given).
- SeD_A4580 [zraS] activates SeD_A4581 [zraR] by phosphorylation.
- SeD_A4581 [zraR] induces expression of SeD_A4579 [zraP].
- Nitrogen is linked to glnL (relation type not given).
- SeD_A2755 [pgtB] activates SeD_A2754 [pgtA] by phosphorylation.
- SeD_A2754 [pgtA] induces expression of SeD_A2759 [pgtP].
- L-Noradrenaline/L-Adrenaline is linked to SeD_A3529 [qseC] (relation type not given).
- The complex of SeD_A2938 [glrR] + rpoN induces expression of SeD_A2941 [glmY].
- The complex of SeD_A1323 [cheA] + SeD_A3573 [aer] group (SeD_A3573 [aer], SeD_A4946 [tsr], SeD_A1326 [tar], SeD_A3572 [tar], SeD_A1716 [trg], SeD_A3501 [mcp], SeD_A3949 [mcp]) + SeD_A1324 [cheW] activates cheY, cheB and SeD_A2658 [cheV] by phosphorylation.
- cheB inhibits SeD_A3573 [aer] group by demethylation.
- cheR activates SeD_A3573 [aer] group by methylation.
- Citrate is linked to SeD_A0058 [dpiB] (relation type not given).
- SeD_A0058 [dpiB] activates SeD_A0057 [dpiA] by phosphorylation.
- SeD_A0057 [dpiA] induces expression of citC, citD, citE, citF, citX and citG.
- Fumarate is linked to SeD_A4699 [dcuS] (relation type not given).
- SeD_A4699 [dcuS] activates SeD_A4698 [dcuR] by phosphorylation.
- SeD_A4698 [dcuR] induces expression of dcuB/SeD_A3974 [dcuB].
- Tetrathionate is linked to SeD_A1956 [ttrS] (relation type not given).
- SeD_A1956 [ttrS] activates SeD_A1955 [ttrR] by phosphorylation.
- SeD_A1955 [ttrR] induces expression of SeD_A1959 [ttrA], SeD_A1957 [ttrB] and SeD_A1958 [ttrC].
- SeD_A1950 [ssrB] induces expression of SeD_A1950 [ssrB].
- Pyruvate activates SeD_A2506 [btsS].
- SeD_A2506 [btsS] activates SeD_A2505 [btsR] by phosphorylation.
- SeD_A2505 [btsR] induces expression of SeD_A4945 [btsT].
- SeD_A2200 [flgM] inhibits SeD_A1287 [fliA].

[Genes]
- SeD_A1777: NAD-dependent malic enzyme [K00027; EC 1.1.1.38]
- frdA (SeD_A4740): fumarate reductase, flavoprotein subunit [K00244; EC 1.3.5.1]
- frdB (SeD_A4739): fumarate reductase, iron-sulfur protein [K00245; EC 1.3.5.1]
- frdC (SeD_A4738): fumarate reductase, cytochrome b subunit [K00246]
- SeD_A4737: succinate dehydrogenase subunit D [K00247]
- narG (SeD_A1559): nitrate reductase 1, alpha subunit [K00370; EC 1.7.5.1, 1.7.99.-]
- SeD_A1765: nitrate reductase, alpha subunit [K00370; EC 1.7.5.1, 1.7.99.-]
- narH (SeD_A1560): nitrate reductase 1, beta subunit [K00371; EC 1.7.5.1, 1.7.99.-]
- narY (SeD_A1764): nitrate reductase 2, beta subunit [K00371; EC 1.7.5.1, 1.7.99.-]
- narI (SeD_A1562): respiratory nitrate reductase, gamma subunit [K00374; EC 1.7.5.1, 1.7.99.-]
- narV (SeD_A1762): respiratory nitrate reductase 2, gamma subunit [K00374; EC 1.7.5.1, 1.7.99.-]
- SeD_A0838: cyd operon protein YbgT [K00424; EC 7.1.1.7]
- SeD_A0391: cytochrome bd-II oxidase subunit 1 [K00425; EC 7.1.1.7]
- cydA (SeD_A0836): cytochrome d ubiquinol oxidase, subunit I [K00425; EC 7.1.1.7]
- SeD_A1526: cytochrome D ubiquinol oxidase subunit 1 [K00425; EC 7.1.1.7]
- cydB (SeD_A0392): cytochrome D ubiquinol oxidase, subunit II [K00426; EC 7.1.1.7]
- cydB1 (SeD_A0837): cytochrome d ubiquinol oxidase, subunit II [K00426; EC 7.1.1.7]
- cydB (SeD_A1525): cytochrome D ubiquinol oxidase, subunit II [K00426; EC 7.1.1.7]
- cheR (SeD_A1327): chemotaxis protein methyltransferase CheR [K00575; EC 2.1.1.80]
- SeD_A3352: acetyl-CoA acetyltransferase [K00626; EC 2.3.1.9]
- glnD (SeD_A0235): protein-P-II uridylyltransferase [K00990; EC 2.7.7.59]
- SeD_A0881: acyl-CoA thioester hydrolase YbgC [K01051; EC 3.1.1.11]
- SeD_A1810: thermolabile glutaminase [K01425; EC 3.5.1.2]
- kdpF (SeD_A0815): potassium-transporting ATPase KdpF subunit [K01545]
- kdpA (SeD_A0814): potassium-transporting ATPase potassium-binding subunit [K01546]
- kdpB (SeD_A0813): K+-transporting ATPase, B subunit [K01547; EC 7.2.2.6]
- kdpC (SeD_A0812): potassium-transporting ATPase KdpC subunit [K01548]
- citF (SeD_A0066): citrate lyase, alpha subunit [K01643; EC 2.8.3.10]
- citF (SeD_A0721): citrate lyase, alpha subunit [K01643; EC 2.8.3.10]
- citE (SeD_A0065): citrate (pro-3S)-lyase, beta subunit [K01644; EC 4.1.3.34]
- citE (SeD_A0722): citrate (pro-3S)-lyase, beta subunit [K01644; EC 4.1.3.34]
- citD (SeD_A0064): citrate lyase subunit gamma (acyl carrier protein) [K01646]
- citD (SeD_A0723): citrate lyase subunit gamma (acyl carrier protein) [K01646]
- SeD_A4308: UDP-N-acetylglucosamine 2-epimerase [K01791; EC 5.1.3.14]
- citC (SeD_A0063): [citrate (pro-3S)-lyase] ligase [K01910; EC 6.2.1.22]
- citC (SeD_A0724): [citrate (pro-3S)-lyase] ligase [K01910; EC 6.2.1.22]
- glnA (SeD_A4396): glutamine synthetase [K01915; EC 6.3.1.2]
- SeD_A2458: polysaccharide biosynthesis/export protein [K01991]
- pstS (SeD_A4245): phosphate transport system substrate-binding protein [K02040]
- dnaA (SeD_A4230): chromosomal replication initiator protein [K02313]
- SeD_A2200: negative regulator of flagellin synthesis [K02398]
- flhC (SeD_A1320): flagellar transcriptional activator FlhC [K02402]
- SeD_A1319: transcriptional activator FlhD [K02403]
- SeD_A1287: RNA polymerase sigma factor for flagellar operon [K02405]
- SeD_A1285: phase-1 flagellin [K02406]
- SeD_A4309: UDP-N-acetyl-D-mannosamine dehydrogenase [K02472; EC 1.1.1.336]
- motA (SeD_A1321): chemotaxis protein MotA [K02556]
- rpoN (SeD_A3679): RNA polymerase sigma-54 factor [K03092]
- SeD_A3501: methyl-accepting chemotaxis sensory transducer [K03406]
- SeD_A3949: methyl-accepting chemotaxis protein I [K03406]
- SeD_A1323: chemotaxis protein CheA [K03407; EC 2.7.13.3]
- SeD_A1324: purine binding chemotaxis protein [K03408]
- cheB (SeD_A1328): chemotaxis response regulator protein-glutamate methylesterase CheB [K03412; EC 3.1.1.61, 3.5.1.44]
- cheY (SeD_A1329): chemotaxis response regulator CheY [K03413]
- SeD_A2658: CheW protein [K03415]
- torC (SeD_A4213): trimethylamine-N-oxide reductase c-type cytochrome TorC [K03532]
- SeD_A4211: chaperone protein TorD [K03533]
- csrA (SeD_A3135): carbon storage regulator [K03563]
- cybH (SeD_A1530): Ni/Fe-hydrogenase 1 B-type cytochrome subunit [K03620]
- cybH (SeD_A1799): Ni/Fe-hydrogenase 1 B-type cytochrome subunit [K03620]
- SeD_A3573: aerotaxis receptor [K03776]
- SeD_A2937: nitrogen regulatory protein P-II 1 [K04751]
- degP (SeD_A0229): protease Do [K04771; EC 3.4.21.107]
- SeD_A4946: methyl-accepting chemotaxis protein I [K05874]
- SeD_A1326: methyl-accepting chemotaxis protein II [K05875]
- SeD_A3572: methyl-accepting chemotaxis protein II [K05875]
- SeD_A1716: methyl-accepting chemotaxis protein III [K05876]
- citX (SeD_A0067): holo-ACP synthase CitX [K05964; EC 2.7.7.61]
- citX (SeD_A0720): holo-ACP synthase CitX [K05964; EC 2.7.7.61]
- citG (SeD_A0068): triphosphoribosyl-dephospho-CoA synthase CitG [K05966; EC 2.4.2.52]
- citG (SeD_A0719): triphosphoribosyl-dephospho-CoA synthase CitG [K05966; EC 2.4.2.52]
- rcsF (SeD_A0266): RcsF protein [K06080]
- SeD_A1531: hydrogenase-1 large chain [K06281; EC 1.12.99.6]
- SeD_A1798: [Ni/Fe] hydrogenase, large subunit [K06281; EC 1.12.99.6]
- hybC (SeD_A3495): hydrogenase-2, large subunit [K06281; EC 1.12.99.6]
- SeD_A1532: hydrogenase-1 small chain [K06282; EC 1.12.99.6]
- SeD_A1797: uptake hydrogenase small subunit [K06282; EC 1.12.99.6]
- hybO (SeD_A3498): hydrogenase-2 small chain [K06282; EC 1.12.99.6]
- uraH (SeD_A1172): hydroxyisourate hydrolase [K07127; EC 3.5.2.17]
- SeD_A3737: methionine sulfoxide reductase catalytic subunit [K07147; EC 1.8.-.-]
- SeD_A0023: chaperone protein FimC [K07346]
- SeD_A0191: chaperone protein FimC [K07346]
- SeD_A4022: putative gram-negative pili assembly chaperone, N-domain [K07346]
- SeD_A5007: pili assembly chaperone [K07346]
- SeD_A0024: outer membrane usher protein FimD [K07347]
- SeD_A0190: outer membrane usher protein FimD [K07347]
- SeD_A0330: outer-membrane fimbrial usher protein [K07347]
- SeD_A0369: outer membrane fimbrial usher protein [K07347]
- SeD_A2496: fimbrial usher protein [K07347]
- SeD_A4882: outer membrane fimbrial usher protein [K07347]
- SeD_A5006: outer membrane usher protein SfmD [K07347]
- phoR (SeD_A0436): phosphate regulon sensor protein PhoR [K07636; EC 2.7.13.3]
- SeD_A2136: sensor protein PhoQ [K07637; EC 2.7.13.3]
- envZ (SeD_A3870): osmolarity sensor protein EnvZ [K07638; EC 2.7.13.3]
- SeD_A1872: sensor protein RstB [K07639; EC 2.7.13.3]
- SeD_A4456: sensor protein CpxA [K07640; EC 2.7.13.3]
- SeD_A5001: sensor protein CreC [K07641; EC 2.7.13.3]
- SeD_A2476: signal transduction histidine-protein kinase BaeS [K07642; EC 2.7.13.3]
- SeD_A4686: sensor protein BasS/pmrB [K07643; EC 2.7.13.3]
- SeD_A3529: sensor protein QseC [K07645; EC 2.7.13.3]
- SeD_A0811: sensor protein KdpD [K07646; EC 2.7.13.3]
- torS (SeD_A4216): tmao reductase system sensor tors [K07647; EC 2.7.13.3]
- SeD_A3688: aerobic respiration control sensor protein ArcB [K07648; EC 2.7.13.3]
- SeD_A3083: tricarboxylic transport: regulatory protein [K07649; EC 2.7.13.3]
- phoB (SeD_A0435): two-component system, OmpR family, phosphate regulon response regulator PhoB [K07657]
- ompR (SeD_A3871): two-component system, OmpR family, phosphate regulon response regulator OmpR [K07659]
- SeD_A2135: two-component system, OmpR family, response regulator PhoP [K07660]
- SeD_A1867: two-component system, OmpR family, response regulator RstA [K07661]
- cpxR (SeD_A4457): two-component system, OmpR family, response regulator CpxR [K07662]
- SeD_A5000: two-component system, OmpR family, catabolic regulation response regulator CreB [K07663]
- SeD_A2477: two-component system, OmpR family, response regulator BaeR [K07664]
- SeD_A3528: two-component system, OmpR family, response regulator QseB [K07666]
- SeD_A0810: two-component system, OmpR family, KDP operon response regulator KdpE [K07667]
- SeD_A1557: nitrate/nitrite sensor protein NarX [K07673; EC 2.7.13.3]
- SeD_A2846: nitrate/nitrite sensor protein NarQ [K07674; EC 2.7.13.3]
- uhpB (SeD_A4178): sensor histidine kinase UhpB [K07675; EC 2.7.13.3]
- SeD_A2613: Hpt domain protein [K07676; EC 2.7.13.3]
- SeD_A2615: sensor kinase protein RcsC [K07677; EC 2.7.13.3]
- SeD_A3278: signal transduction histidine-protein kinase BarA [K07678; EC 2.7.13.3]
- narL (SeD_A1556): two-component system, NarL family, nitrate/nitrite response regulator NarL [K07684]
- SeD_A2589: two-component system, NarL family, nitrate/nitrite response regulator NarP [K07685]
- rcsB (SeD_A2614): two-component system, NarL family, captular synthesis response regulator RcsB [K07687]
- SeD_A0598: two-component system, NarL family, response regulator, fimbrial Z protein, FimZ [K07688]
- uvrY (SeD_A1296): two-component system, NarL family, invasion response regulator UvrY [K07689]
- SeD_A0058: sensor kinase DpiB [K07700; EC 2.7.13.3]
- SeD_A4699: sensor protein DcuS [K07701; EC 2.7.13.3]
- SeD_A0057: two-component system, CitB family, response regulator CitB [K07702]
- SeD_A4698: two-component system, CitB family, response regulator DcuR [K07703]
- glnL (SeD_A4395): nitrogen regulation protein NR [K07708; EC 2.7.13.3]
- SeD_A4580: sensor protein ZraS [K07709; EC 2.7.13.3]
- ntrC (SeD_A4394): two-component system, NtrC family, nitrogen regulation response regulator GlnG [K07712]
- SeD_A4581: two-component system, NtrC family, response regulator HydG [K07713]
- SeD_A2938: two-component system, NtrC family, response regulator GlrR [K07715]
- SeD_A4687: two-component system, OmpR family, response regulator BasR [K07771]
- SeD_A4214: two-component system, OmpR family, torCAD operon response regulator TorR [K07772]
- arcA (SeD_A5012): two-component system, OmpR family, aerobic respiration control protein ArcA [K07773]
- SeD_A3084: two-component system, OmpR family, response regulator TctD [K07774]
- rcsA (SeD_A1259): LuxR family transcriptional regulator, capsular biosynthesis positive transcription factor [K07781]
- SeD_A1293: LuxR family transcriptional regulator, quorum-sensing system regulator SdiA [K07782]
- SeD_A2547: MFS transporter, OPA family, sugar phosphate sensor protein UhpC [K07783]
- uhpC (SeD_A4177): MFS transporter, OPA family, sugar phosphate sensor protein UhpC [K07783]
- uhpT (SeD_A4176): MFS transporter, OPA family, hexose phosphate transport protein UhpT [K07784]
- mdtB (SeD_A2473): multidrug efflux pump [K07788]
- mdtC (SeD_A2474): multidrug efflux pump [K07789]
- SeD_A3974: anaerobic C4-dicarboxylate transporter DcuB [K07792]
- dcuB (SeD_A4696): anaerobic C4-dicarboxylate transporter DcuB [K07792]
- SeD_A3087: putative tricarboxylic transport membrane protein [K07793]
- SeD_A3086: putative tricarboxylic transport membrane protein [K07794]
- SeD_A3085: putative tricarboxylic transport membrane protein [K07795]
- SeD_A2472: membrane fusion protein, multidrug efflux system [K07799]
- SeD_A4579: zinc resistance-associated protein [K07803]
- SeD_A2120: putatice virulence related protein PagC [K07804]
- SeD_A2641: UDP-4-amino-4-deoxy-L-arabinose--oxoglutarate aminotransferase [K07806; EC 2.6.1.87]
- torA (SeD_A4212): trimethylamine-N-oxide reductase TorA [K07811; EC 1.7.2.3]
- SeD_A2952: MFS transporter, OFA family, oxalate/formate antiporter [K08177]
- fdnH (SeD_A1774): formate dehydrogenase-N, beta subunit [K08349]
- SeD_A1775: formate dehydrogenase-N, gamma subunit [K08350]
- SeD_A1959: tetrathionate reductase subunit A [K08357]
- SeD_A1957: tetrathionate reductase subunit B [K08358]
- SeD_A1958: tetrathionate reductase subunit C [K08359]
- SeD_A2755: phosphoglycerate transport system sensor protein PgtB [K08475; EC 2.7.13.3]
- SeD_A2754: two-component system, NtrC family, phosphoglycerate transport system response regulator PgtA [K08476]
- SeD_A2753: outer membrane protease E [K08477; EC 3.4.21.-]
- SeD_A1742: periplasmic dipeptidase [K08641; EC 3.4.13.22]
- SeD_A4714: putative acid phosphatase [K09474; EC 3.1.3.2]
- SeD_A2610: outer membrane pore protein C [K09475]
- SeD_A1064: outer membrane pore protein F [K09476]
- gltI (SeD_A0770): glutamate/aspartate transport system substrate-binding protein [K10001]
- gltK (SeD_A0767): glutamate/aspartate transport system permease protein [K10002]
- gltJ (SeD_A0768): glutamate/aspartate transport system permease protein [K10003]
- gltL (SeD_A0766): glutamate/aspartate ABC transporter, ATP-binding protein [K10004; EC 7.4.2.1]
- crp (SeD_A3834): CRP/FNR family transcriptional regulator, cyclic AMP receptor protein [K10914]
- dctA (SeD_A3990): aerobic C4-dicarboxylate transport protein [K11103]
- SeD_A2759: MFS transporter, OPA family, phosphoglycerate transporter protein [K11382]
- SeD_A3520: trap transporter solute receptor, dctp family [K11688]
- SeD_A3521: trap-type c4-dicarboxylate transport system, small permease component [K11689]
- SeD_A3539: outer membrane protein TolC [K12340]
- SeD_A1956: sensor-kinase [K13040; EC 2.7.13.3]
- SeD_A1955: two-component system, LuxR family, response regulator TtrR [K13041]
- SeD_A1950: two-component system, LuxR family, secretion system response regulator SsrB [K14979]
- SeD_A2941: small regulatory RNA GlmY [K15841]
- SeD_A2456: tyrosine-protein kinase wzc [K16692; EC 2.7.10.3]
- SeD_A3738: methionine sulfoxide reductase heme-binding subunit [K17247]
- acrD (SeD_A2847): multidrug efflux pump [K18324]
- SeD_A2475: MFS transporter, DHA2 family, multidrug resistance protein [K18326]
- SeD_A0681: ferrienterobactin receptor [K19611]
- SeD_A4945: pyruvate/proton symporter [K23676]
- wzb (SeD_A2457): low molecular weight protein-tyrosine-phosphatase wzb [K25307; EC 3.1.3.48]
- SeD_A3584: modulator protein MzrA [K25864]
- SeD_A2506: sensor histidine kinase [K27882; EC 2.7.13.3]
- SeD_A2505: two-component system, LytTR family, low-concentration pyruvate response regulator [K27883]
